Pathway: Biosynthesis of secondary metabolites - Chryseobacterium gleum (part 2 of 2)
KEGG pathway cgle01110
Organism: Chryseobacterium gleum (Prokaryotes > Bacteria > Bacteroidota > Chryseobacterium)
The steps and any description are KEGG's general ones. This genome's genes are matched to them by orthology.

[Further reactions]
L-Arogenate <=> L-Phenylalanine. L-Arogenate <=> L-Phenylalanine + H2O + CO2 (R00691, EC 4.2.1.51). Catalysed by prephenate dehydratase: pheA.
L-Lysine <=> Cadaverine. L-Lysine <=> Cadaverine + CO2 (R00462, EC 4.1.1.18). Catalysed by lysine decarboxylase: ddc_1 (NCTC11432_00671).
Cadaverine => N-Hydroxycadaverine. Cadaverine + FADH2 + Oxygen <=> N-Hydroxycadaverine + FAD + H2O (R13598, EC 1.14.13.-). Catalysed by putrescine/cadaverine/1,3-diaminopropane N-hydroxylase: iucD (NCTC11432_00673).
L-Histidine => Hercynine. L-Histidine + 3 S-Adenosyl-L-methionine + H+ <=> Hercynine + 3 S-Adenosyl-L-homocysteine (R01169, EC 2.1.1.44). Catalysed by L-histidine Nalpha-methyltransferase: egtD (NCTC11432_01867).
trans,trans-Farnesyl diphosphate <=> di-trans,poly-cis-Undecaprenyl diphosphate. trans,trans-Farnesyl diphosphate + 8 Isopentenyl diphosphate <=> di-trans,poly-cis-Undecaprenyl diphosphate + 8 Diphosphate (R06447, EC 2.5.1.31). Catalysed by undecaprenyl diphosphate synthase: uppS (NCTC11432_02940).
trans,trans-Farnesyl diphosphate <=> all-trans-Octaprenyl diphosphate. trans,trans-Farnesyl diphosphate + 5 Isopentenyl diphosphate <=> all-trans-Octaprenyl diphosphate + 5 Diphosphate (R09248, EC 2.5.1.90). Catalysed by octaprenyl-diphosphate synthase: hepT (NCTC11432_01790).
Acyl-carrier protein + Malonyl-CoA <=> Malonyl-[acyl-carrier protein]. Malonyl-CoA + Acyl-carrier protein <=> CoA + Malonyl-[acyl-carrier protein] (R01626, EC 2.3.1.39). Catalysed by [acyl-carrier-protein] S-malonyltransferase: fabD (NCTC11432_03694).
Acetyl-CoA <=> Malonyl-CoA. ATP + Acetyl-CoA + HCO3- <=> ADP + Orthophosphate + Malonyl-CoA (R00742, EC 6.4.1.2). Catalysed by acetyl-CoA carboxylase, biotin carboxylase subunit: accC (NCTC11432_02853); acetyl-CoA carboxylase carboxyl transferase subunit alpha: accA (NCTC11432_02870); acetyl-CoA carboxylase carboxyl transferase subunit beta: accD (NCTC11432_03366); acetyl-CoA carboxylase biotin carboxyl carrier protein: accB (NCTC11432_02852).
Acetaldehyde <=> Acetate. Acetaldehyde + NAD+ + H2O <=> Acetate + NADH + H+ (R00710, EC 1.2.1.3). Catalysed by aldehyde dehydrogenase (NAD+): NCTC11432_00257, calB (NCTC11432_00978).
Acetate <=> Acetyl-CoA. ATP + Acetate + CoA <=> AMP + Diphosphate + Acetyl-CoA (R00235, EC 6.2.1.1). Catalysed by acetyl-CoA synthetase: acsA_1 (NCTC11432_00078).
Propanoyl-CoA + Acetyl-CoA <=> 2-Methylacetoacetyl-CoA. Propanoyl-CoA + Acetyl-CoA <=> CoA + 2-Methylacetoacetyl-CoA (R00927, EC 2.3.1.16). Catalysed by acetyl-CoA acyltransferase: fadA.
cis-beta-D-Glucosyl-2-hydroxycinnamate <=> cis-2-Hydroxycinnamate. cis-beta-D-Glucosyl-2-hydroxycinnamate + H2O <=> cis-2-Hydroxycinnamate + D-Glucose (R04998, EC 3.2.1.21). Catalysed by beta-glucosidase: bglX_1 (NCTC11432_00327), bglX_2 (NCTC11432_00536), bglX_3 (NCTC11432_01193), bglX_4 (NCTC11432_01678), bglX_5 (NCTC11432_01765).
Acetaldehyde <=> Acetate. Acetaldehyde + NADP+ + H2O <=> Acetate + NADPH + H+ (R00711, EC 1.2.1.-). Catalysed by aldehyde dehydrogenase: acoD (NCTC11432_02033).
Malonyl-CoA <=> Dodecanoyl-[acyl-carrier protein]. Malonyl-CoA + Acetyl-CoA <=> Dodecanoyl-[acyl-carrier protein] (R11671). Catalysed by 3-oxoacyl-[acyl-carrier protein] reductase: fabG_1 (NCTC11432_00161), fabG_3 (NCTC11432_00525), fabG_8 (NCTC11432_02979), fabG_9 (NCTC11432_03315), fabG_10 (NCTC11432_03845); enoyl-[acyl-carrier protein] reductase I: fabI (NCTC11432_00330); [acyl-carrier-protein] S-malonyltransferase: fabD.
L-Aspartate <=> Oxaloacetate. L-Aspartate + 2-Oxoglutarate <=> Oxaloacetate + L-Glutamate (R00355, EC 2.6.1.1). Catalysed by aspartate aminotransferase: NCTC11432_00313, NCTC11432_00894, aspC.
Oxaloacetate <=> Phosphoenolpyruvate. ATP + Oxaloacetate <=> ADP + Phosphoenolpyruvate + CO2 (R00341, EC 4.1.1.49). Catalysed by phosphoenolpyruvate carboxykinase (ATP): pckA (NCTC11432_03696).
Pyruvate <=> Phosphoenolpyruvate. ATP + Pyruvate <=> ADP + Phosphoenolpyruvate (R00200, EC 2.7.1.40). Catalysed by pyruvate kinase: pyk (NCTC11432_02774).
Pyruvate <=> Acetyl-CoA. Pyruvate + CoA + NAD+ <=> Acetyl-CoA + CO2 + NADH + H+ (R00209, EC 1.2.1.104). Catalysed by pyruvate dehydrogenase E1 component subunit alpha: acoA (NCTC11432_00375); pyruvate dehydrogenase E1 component subunit beta: bfmBAB_1 (NCTC11432_02416); dihydrolipoyl dehydrogenase: NCTC11432_00043, NCTC11432_01032, pdhD; pyruvate dehydrogenase E2 component (dihydrolipoyllysine-residue acetyltransferase): pdhC_1 (NCTC11432_00376).
Sinapyl alcohol <=> Syringyl lignin (R03919, EC 1.11.1.21). Catalysed by catalase-peroxidase: katG (NCTC11432_02464).
L-Tyrosine <=> 3-(4-Hydroxyphenyl)pyruvate. L-Tyrosine + 2-Oxoglutarate <=> 3-(4-Hydroxyphenyl)pyruvate + L-Glutamate (R00734, EC 2.6.1.1, 2.6.1.9). Catalysed by aspartate aminotransferase: NCTC11432_00313, NCTC11432_00894, aspC; histidinol-phosphate aminotransferase: hisC_1.
Coniferyl alcohol <=> Guaiacyl lignin (R02596, EC 1.11.1.21). Catalysed by catalase-peroxidase: katG.
4-Coumaryl alcohol <=> p-Hydroxyphenyl lignin (R04007, EC 1.11.1.21). Catalysed by catalase-peroxidase: katG.
Dimethylallyl diphosphate <=> tRNA containing 6-isopentenyladenosine. Dimethylallyl diphosphate + tRNA adenine <=> Diphosphate + tRNA containing 6-isopentenyladenosine (R01122, EC 2.5.1.75). Catalysed by tRNA dimethylallyltransferase: miaA (NCTC11432_02527).
Menaquinone <=> Menaquinol. Menaquinone + H+ + NADH <=> Menaquinol + NAD+ (R02964, EC 1.6.5.2). Catalysed by NAD(P)H dehydrogenase (quinone): NCTC11432_01877, ywrO_2 (NCTC11432_02399); NAD(P)H dehydrogenase (quinone): wrbA (NCTC11432_00634).
Phylloquinol <=> Phylloquinone. Phylloquinone + NADH + H+ <=> Phylloquinol + NAD+ (R03816, EC 1.6.5.2). Catalysed by NAD(P)H dehydrogenase (quinone): NCTC11432_01877, ywrO_2; NAD(P)H dehydrogenase (quinone): wrbA.
2-Oxoglutarate <=> Succinyl-CoA. 2-Oxoglutarate + CoA + NAD+ <=> Succinyl-CoA + CO2 + NADH + H+ (R08549, EC 1.2.1.105). Catalysed by 2-oxoglutarate dehydrogenase E1 component: sucA (NCTC11432_00985); dihydrolipoyl dehydrogenase: NCTC11432_00043, NCTC11432_01032, pdhD; 2-oxoglutarate dehydrogenase E2 component (dihydrolipoamide succinyltransferase): pdhC_2 (NCTC11432_00966), sucB (NCTC11432_00984).
L-Glutamate <=> 2-Oxoglutarate. 2 L-Glutamate + NADP+ <=> L-Glutamine + 2-Oxoglutarate + NADPH + H+ (R00114, EC 1.4.1.13). Catalysed by glutamate synthase (NADPH) large chain: gltB_2 (NCTC11432_05274); glutamate synthase (NADPH) small chain: gltD (NCTC11432_05275).
N-Acetyl-L-glutamate <=> N-Acetyl-L-glutamate 5-phosphate. ATP + N-Acetyl-L-glutamate <=> ADP + N-Acetyl-L-glutamate 5-phosphate (R02649, EC 2.7.2.8). Catalysed by acetylglutamate kinase: argB (NCTC11432_00092).
Links L-2,4-Diaminobutanoate and 1,3-Diaminopropane. L-2,4-Diaminobutanoate <=> 1,3-Diaminopropane + CO2 (R07650, EC 4.1.1.86). Catalysed by L-2,4-diaminobutyrate decarboxylase: ddc_1.
Uroporphyrinogen I <=> Coproporphyrinogen I. Uroporphyrinogen I <=> Coproporphyrinogen I + 4 CO2 (R04972, EC 4.1.1.37). Catalysed by uroporphyrinogen decarboxylase: hemE.
Protoporphyrin <=> Magnesium protoporphyrin. ATP + Protoporphyrin + Magnesium cation + H2O <=> ADP + Orthophosphate + Magnesium protoporphyrin + 2 H+ (R03877, EC 6.6.1.1). Catalysed by magnesium chelatase subunit I: NCTC11432_00142.
3-Phospho-D-glycerate <=> 3-Phospho-D-glyceroyl phosphate. ATP + 3-Phospho-D-glycerate <=> ADP + 3-Phospho-D-glyceroyl phosphate (R01512, EC 2.7.2.3). Catalysed by phosphoglycerate kinase: pgk (NCTC11432_03305).
3-Phospho-D-glycerate <=> 3-Phosphonooxypyruvate. 3-Phospho-D-glycerate + NAD+ <=> 3-Phosphonooxypyruvate + NADH + H+ (R01513, EC 1.1.1.95). Catalysed by D-3-phosphoglycerate dehydrogenase / 2-oxoglutarate reductase: serA_1 (NCTC11432_00303), serA_2 (NCTC11432_03011), serA_3 (NCTC11432_05309).
L-Serine <=> Pyruvate. L-Serine <=> Pyruvate + Ammonia (R00220, EC 4.3.1.17, 4.3.1.19). Catalysed by L-serine dehydratase: sdaB (NCTC11432_05073); threonine dehydratase: ilvA (NCTC11432_05104).
O-Phospho-L-serine <=> 3-Phosphonooxypyruvate. O-Phospho-L-serine + 2-Oxoglutarate <=> 3-Phosphonooxypyruvate + L-Glutamate (R04173, EC 2.6.1.52). Catalysed by phosphoserine aminotransferase: serC (NCTC11432_00304).
L-Serine <=> L-Cysteine. L-Serine + Hydrogen sulfide <=> L-Cysteine + H2O (R00891, EC 4.2.1.22). Catalysed by cystathionine beta-synthase: cbs_1 (NCTC11432_00875), cbs_2 (NCTC11432_02025).
L-Serine <=> L-Cystathionine. L-Serine + L-Homocysteine <=> L-Cystathionine + H2O (R01290, EC 4.2.1.22). Catalysed by cystathionine beta-synthase: cbs_1, cbs_2.
L-Cystathionine <=> L-Cysteine. L-Cystathionine + H2O <=> L-Cysteine + Ammonia + 2-Oxobutanoate (R01001, EC 4.4.1.1). Catalysed by cystathionine gamma-lyase: metC (NCTC11432_02082).
L-Homocysteine <=> L-Methionine. 5-Methyltetrahydrofolate + L-Homocysteine <=> Tetrahydrofolate + L-Methionine (R00946, EC 2.1.1.13). Catalysed by 5-methyltetrahydrofolate--homocysteine methyltransferase: metH_1 (NCTC11432_03867), metH_2 (NCTC11432_03869).
2-(2'-Methylthio)ethylmalic acid <=> 3-(2'-Methylthio)ethylmalic acid (R08620, EC 4.2.1.170). Catalysed by 3-isopropylmalate/(R)-2-methylmalate dehydratase large subunit: leuC.
2-Oxo-5-methylthiopentanoic acid <=> Homomethionine. 2-Oxo-5-methylthiopentanoic acid + L-Amino acid <=> Homomethionine + 2-Oxo acid (R08622, EC 2.6.1.-). Catalysed by branched-chain amino acid aminotransferase: ilvK, ilvE.
L-Homocysteine <=> L-Methionine. 5-Methyltetrahydropteroyltri-L-glutamate + L-Homocysteine <=> Tetrahydropteroyltri-L-glutamate + L-Methionine (R04405, EC 2.1.1.14). Catalysed by 5-methyltetrahydropteroyltriglutamate--homocysteine methyltransferase: metE (NCTC11432_00255).
2-Phospho-D-glycerate <=> Phosphoenolpyruvate. 2-Phospho-D-glycerate <=> Phosphoenolpyruvate + H2O (R00658, EC 4.2.1.11). Catalysed by enolase 1/2/3: eno_1 (NCTC11432_03818), eno_2 (NCTC11432_04597).
2-Phospho-D-glycerate <=> 3-Phospho-D-glycerate (R01518, EC 5.4.2.11, 5.4.2.12). Catalysed by 2,3-bisphosphoglycerate-dependent phosphoglycerate mutase: gpmA (NCTC11432_00648); 2,3-bisphosphoglycerate-independent phosphoglycerate mutase: gpmI (NCTC11432_00346).
Ammonia <=> L-Glutamine. L-Glutamine + H2O <=> L-Glutamate + Ammonia (R00256, EC 3.5.1.2, 6.3.5.5). Catalysed by glutaminase: glsA (NCTC11432_01847); carbamoyl-phosphate synthase large subunit: carB; carbamoyl-phosphate synthase small subunit: carA.
L-Proline <=> (S)-1-Pyrroline-5-carboxylate. L-Proline + NAD+ <=> (S)-1-Pyrroline-5-carboxylate + NADH + H+ (R01248, EC 1.5.1.2). Catalysed by pyrroline-5-carboxylate reductase: proC (NCTC11432_02488).
L-Proline <=> (S)-1-Pyrroline-5-carboxylate. L-Proline + NADP+ <=> (S)-1-Pyrroline-5-carboxylate + NADPH + H+ (R01251, EC 1.5.1.2). Catalysed by pyrroline-5-carboxylate reductase: proC.
L-Proline <=> (S)-1-Pyrroline-5-carboxylate. L-Proline + Quinone <=> (S)-1-Pyrroline-5-carboxylate + Hydroquinone (R01253, EC 1.5.5.2). Catalysed by proline dehydrogenase: fadM_1 (NCTC11432_00928).
ATP + Glycerol <=> ADP + sn-Glycerol 3-phosphate (R00847, EC 2.7.1.30). Catalysed by glycerol kinase: glpK_1 (NCTC11432_01315), glpK_2 (NCTC11432_03775).
Links D-Glyceraldehyde and D-Glycerate. D-Glyceraldehyde + NAD+ + H2O <=> D-Glycerate + NADH + H+ (R01752, EC 1.2.1.3). Catalysed by aldehyde dehydrogenase (NAD+): NCTC11432_00257, calB.
CDP-diacylglycerol <=> Phosphatidylserine. CDP-diacylglycerol + L-Serine <=> CMP + Phosphatidylserine (R01800, EC 2.7.8.8). Catalysed by CDP-diacylglycerol---serine O-phosphatidyltransferase: NCTC11432_02419.
Phosphatidylserine <=> Phosphatidylethanolamine. Phosphatidylserine <=> Phosphatidylethanolamine + CO2 (R02055, EC 4.1.1.65). Catalysed by phosphatidylserine decarboxylase: NCTC11432_03591.
Phosphatidate <=> CDP-diacylglycerol. CTP + Phosphatidate <=> Diphosphate + CDP-diacylglycerol (R01799, EC 2.7.7.41). Catalysed by phosphatidate cytidylyltransferase: cdsA (NCTC11432_03590).
Phosphatidate <=> 1-Acyl-sn-glycerol 3-phosphate. Phosphatidate + CoA <=> 1-Acyl-sn-glycerol 3-phosphate + Acyl-CoA (R02241, EC 2.3.1.51). Catalysed by 1-acyl-sn-glycerol-3-phosphate acyltransferase: NCTC11432_03991.
Phosphatidylcholine <=> 1,2-Diacyl-sn-glycerol. Phosphatidylcholine + H2O <=> 1,2-Diacyl-sn-glycerol + Choline phosphate (R01312, EC 3.1.4.3). Catalysed by phospholipase C: plcN (NCTC11432_02921).
1,2-Diacyl-sn-glycerol <=> Phosphatidate. ATP + 1,2-Diacyl-sn-glycerol <=> ADP + Phosphatidate (R02240, EC 2.7.1.107). Catalysed by diacylglycerol kinase (ATP): dgkA (NCTC11432_01665).
Phosphatidylethanolamine <=> 1,2-Diacyl-sn-glycerol. Phosphatidylethanolamine + H2O <=> 1,2-Diacyl-sn-glycerol + Ethanolamine phosphate (R02052, EC 3.1.4.3). Catalysed by phospholipase C: plcN.
ADP <=> ATP. ATP + NDP <=> ADP + Nucleoside triphosphate (R00331, EC 2.7.4.6). Catalysed by nucleoside-diphosphate kinase: ndk (NCTC11432_00282).
L-Ornithine <=> L-Glutamate 5-semialdehyde. L-Ornithine + 2-Oxoglutarate <=> L-Glutamate 5-semialdehyde + L-Glutamate (R00667, EC 2.6.1.13). Catalysed by ornithine--oxo-acid transaminase: rocD (NCTC11432_02856).
N-Acetyl-L-glutamate 5-semialdehyde <=> N-Acetyl-L-glutamate 5-phosphate. N-Acetyl-L-glutamate 5-semialdehyde + Orthophosphate + NADP+ <=> N-Acetyl-L-glutamate 5-phosphate + NADPH + H+ (R03443, EC 1.2.1.38). Catalysed by N-acetyl-gamma-glutamyl-phosphate reductase: argC (NCTC11432_00089).
S-Adenosylmethioninamine + Putrescine <=> Spermidine. S-Adenosylmethioninamine + Putrescine <=> 5'-Methylthioadenosine + Spermidine (R01920, EC 2.5.1.16). Catalysed by spermidine synthase: speE (NCTC11432_03832).
sn-Glycerol 3-phosphate <=> Glycerone phosphate. sn-Glycerol 3-phosphate + NAD+ <=> Glycerone phosphate + NADH + H+ (R00842, EC 1.1.1.94). Catalysed by glycerol-3-phosphate dehydrogenase (NAD(P)+): gpsA (NCTC11432_04204).
sn-Glycerol 3-phosphate <=> Glycerone phosphate. sn-Glycerol 3-phosphate + NADP+ <=> Glycerone phosphate + NADPH + H+ (R00844, EC 1.1.1.94). Catalysed by glycerol-3-phosphate dehydrogenase (NAD(P)+): gpsA.
sn-Glycerol 3-phosphate <=> Glycerone phosphate. sn-Glycerol 3-phosphate + FAD <=> Glycerone phosphate + FADH2 (R00848, EC 1.1.5.3). Catalysed by glycerol-3-phosphate dehydrogenase: glpD (NCTC11432_03776).
D-Ribulose 5-phosphate <=> D-Xylulose 5-phosphate (R01529, EC 5.1.3.1). Catalysed by ribulose-phosphate 3-epimerase: rpe (NCTC11432_00287).
2-Polyprenyl-6-methoxy-1,4-benzoquinone <=> 2-Polyprenyl-3-methyl-6-methoxy-1,4-benzoquinone. 2-Polyprenyl-6-methoxy-1,4-benzoquinone + S-Adenosyl-L-methionine <=> 2-Polyprenyl-3-methyl-6-methoxy-1,4-benzoquinone + S-Adenosyl-L-homocysteine (R08774). Catalysed by demethylmenaquinone methyltransferase / 2-methoxy-6-polyprenyl-1,4-benzoquinol methylase: ubiE.
D-Fructose 6-phosphate <=> D-Fructose 1,6-bisphosphate. ATP + D-Fructose 6-phosphate <=> ADP + D-Fructose 1,6-bisphosphate (R00756, EC 2.7.1.11). Catalysed by 6-phosphofructokinase 1: pfkA (NCTC11432_02585); 6-phosphofructokinase 2: pfkB (NCTC11432_00506).
D-Fructose 1,6-bisphosphate <=> Glycerone phosphate + D-Glyceraldehyde 3-phosphate (R01068, EC 4.1.2.13). Catalysed by fructose-bisphosphate aldolase, class II: fbaA (NCTC11432_03367).
D-Glyceraldehyde 3-phosphate <=> Glycerone phosphate (R01015, EC 5.3.1.1). Catalysed by triosephosphate isomerase (TIM): tpiA (NCTC11432_05094).
D-Glyceraldehyde 3-phosphate <=> 3-Phospho-D-glyceroyl phosphate. D-Glyceraldehyde 3-phosphate + Orthophosphate + NAD+ <=> 3-Phospho-D-glyceroyl phosphate + NADH + H+ (R01061, EC 1.2.1.12). Catalysed by glyceraldehyde 3-phosphate dehydrogenase (phosphorylating): gapA (NCTC11432_02586).
D-Glyceraldehyde 3-phosphate + D-Fructose 6-phosphate <=> D-Erythrose 4-phosphate + D-Xylulose 5-phosphate. D-Fructose 6-phosphate + D-Glyceraldehyde 3-phosphate <=> D-Erythrose 4-phosphate + D-Xylulose 5-phosphate (R01067, EC 2.2.1.1). Catalysed by transketolase: dxs (NCTC11432_04394), tktB (NCTC11432_04395).
D-Glyceraldehyde 3-phosphate + Sedoheptulose 7-phosphate <=> D-Xylulose 5-phosphate + D-Ribose 5-phosphate. Sedoheptulose 7-phosphate + D-Glyceraldehyde 3-phosphate <=> D-Ribose 5-phosphate + D-Xylulose 5-phosphate (R01641, EC 2.2.1.1). Catalysed by transketolase: dxs, tktB.
D-Ribose 5-phosphate <=> 5-Phospho-alpha-D-ribose 1-diphosphate. ATP + D-Ribose 5-phosphate <=> AMP + 5-Phospho-alpha-D-ribose 1-diphosphate (R01049, EC 2.7.6.1). Catalysed by ribose-phosphate pyrophosphokinase: prs (NCTC11432_03490).
D-Ribose 5-phosphate <=> D-Ribulose 5-phosphate (R01056, EC 5.3.1.6). Catalysed by ribose 5-phosphate isomerase B: rpiB (NCTC11432_03304).
D-Glyceraldehyde 3-phosphate + Sedoheptulose 7-phosphate <=> D-Erythrose 4-phosphate + D-Fructose 6-phosphate. Sedoheptulose 7-phosphate + D-Glyceraldehyde 3-phosphate <=> D-Erythrose 4-phosphate + D-Fructose 6-phosphate (R08575, EC 2.2.1.2). Catalysed by transaldolase: tal (NCTC11432_01048).
D-Fructose 6-phosphate <=> D-Fructose 1,6-bisphosphate. D-Fructose 1,6-bisphosphate + H2O <=> D-Fructose 6-phosphate + Orthophosphate (R00762, EC 3.1.3.11). Catalysed by fructose-1,6-bisphosphatase I: fbp (NCTC11432_02007).
2-Oxoadipate <=> Glutaryl-CoA. 2-Oxoadipate + CoA + NAD+ <=> Glutaryl-CoA + CO2 + NADH + H+ (R01933, EC 1.2.1.-). Catalysed by dihydrolipoyl dehydrogenase: NCTC11432_00043, NCTC11432_01032, pdhD; 2-oxoglutarate dehydrogenase E2 component (dihydrolipoamide succinyltransferase): pdhC_2, sucB.
Glutaryl-CoA <=> Crotonoyl-CoA. Glutaryl-CoA + Electron-transferring flavoprotein <=> Crotonoyl-CoA + Reduced electron-transferring flavoprotein + CO2 (R02488, EC 1.3.8.6). Catalysed by glutaryl-CoA dehydrogenase: NCTC11432_00321, NCTC11432_03062.
Indole <=> L-Tryptophan. L-Serine + Indole <=> L-Tryptophan + H2O (R00674, EC 4.2.1.20). Catalysed by tryptophan synthase alpha chain: trpA; tryptophan synthase beta chain: trpB.
S-Adenosyl-L-methionine <=> S-Adenosylmethioninamine. S-Adenosyl-L-methionine + H+ <=> S-Adenosylmethioninamine + CO2 (R00178, EC 4.1.1.50). Catalysed by S-adenosylmethionine decarboxylase: speH (NCTC11432_03828).
L-Arginine <=> Agmatine. L-Arginine <=> Agmatine + CO2 (R00566, EC 4.1.1.19). Catalysed by arginine decarboxylase: speA (NCTC11432_02269).
Agmatine <=> Putrescine. Agmatine + H2O <=> Putrescine + Urea (R01157, EC 3.5.3.11). Catalysed by agmatinase: pah (NCTC11432_02267).
Agmatine <=> N-Carbamoylputrescine. Agmatine + H2O <=> N-Carbamoylputrescine + Ammonia (R01416, EC 3.5.3.12). Catalysed by agmatine deiminase: aguA_1 (NCTC11432_00140).
Prephenate <=> 3-(4-Hydroxyphenyl)pyruvate. Prephenate + NAD+ <=> 3-(4-Hydroxyphenyl)pyruvate + CO2 + NADH + H+ (R01728, EC 1.3.1.12). Catalysed by prephenate dehydrogenase: tyrC (NCTC11432_05074).
Isocitrate <=> Oxalosuccinate. Isocitrate + NADP+ <=> Oxalosuccinate + NADPH + H+ (R01899, EC 1.1.1.42). Catalysed by isocitrate dehydrogenase: icd (NCTC11432_01623).
Oxalosuccinate <=> 2-Oxoglutarate. Oxalosuccinate <=> 2-Oxoglutarate + CO2 (R00268, EC 1.1.1.42). Catalysed by isocitrate dehydrogenase: icd.
(S)-Malate <=> Oxaloacetate. (S)-Malate + Quinone <=> Oxaloacetate + Hydroquinone (R00361, EC 1.1.5.4). Catalysed by malate dehydrogenase (quinone): mqo1 (NCTC11432_04205).
(S)-Malate <=> Fumarate. (S)-Malate <=> Fumarate + H2O (R01082, EC 4.2.1.2). Catalysed by fumarate hydratase, class I: fumA (NCTC11432_03094); fumarate hydratase, class II: fumC (NCTC11432_03095).
D-Glucose 1-phosphate <=> alpha-D-Glucose 6-phosphate (R00959, EC 5.4.2.2). Catalysed by phosphoglucomutase: pgcA (NCTC11432_00896).
alpha-D-Glucose 6-phosphate <=> beta-D-Glucose 6-phosphate (R02739, EC 5.3.1.9). Catalysed by glucose-6-phosphate isomerase: pgi (NCTC11432_03066).
beta-D-Glucose 6-phosphate <=> D-Glucono-1,5-lactone 6-phosphate. beta-D-Glucose 6-phosphate + NADP+ <=> D-Glucono-1,5-lactone 6-phosphate + NADPH + H+ (R02736, EC 1.1.1.363, 1.1.1.49). Catalysed by glucose-6-phosphate 1-dehydrogenase: zwf (NCTC11432_01119).
D-Glucono-1,5-lactone 6-phosphate <=> 6-Phospho-D-gluconate. D-Glucono-1,5-lactone 6-phosphate + H2O <=> 6-Phospho-D-gluconate (R02035, EC 3.1.1.31). Catalysed by 6-phosphogluconolactonase: pgl (NCTC11432_01118).
6-Phospho-D-gluconate <=> D-Ribulose 5-phosphate. 6-Phospho-D-gluconate + NADP+ <=> D-Ribulose 5-phosphate + CO2 + NADPH + H+ (R01528, EC 1.1.1.44). Catalysed by 6-phosphogluconate dehydrogenase: yqjI (NCTC11432_01120).
6-Phospho-D-gluconate <=> D-Ribulose 5-phosphate. 6-Phospho-D-gluconate + NAD+ <=> D-Ribulose 5-phosphate + CO2 + NADH + H+ (R10221, EC 1.1.1.343). Catalysed by 6-phosphogluconate dehydrogenase: yqjI.
beta-D-Glucose 6-phosphate <=> D-Glucono-1,5-lactone 6-phosphate. beta-D-Glucose 6-phosphate + NAD+ <=> D-Glucono-1,5-lactone 6-phosphate + NADH + H+ (R10907, EC 1.1.1.363). Catalysed by glucose-6-phosphate 1-dehydrogenase: zwf.
alpha-D-Glucose 6-phosphate <=> beta-D-Fructose 6-phosphate (R02740, EC 5.3.1.9). Catalysed by glucose-6-phosphate isomerase: pgi.
alpha-D-Glucose 6-phosphate <=> D-Fructose 6-phosphate (R13199, EC 5.3.1.9). Catalysed by glucose-6-phosphate isomerase: pgi.
D-Glucose 1-phosphate <=> D-Glucose 6-phosphate (R08639, EC 5.4.2.2). Catalysed by phosphoglucomutase: pgcA.
D-Glucose 6-phosphate <=> D-Glucose. ATP + D-Glucose <=> ADP + D-Glucose 6-phosphate (R00299, EC 2.7.1.2). Catalysed by glucokinase: glk (NCTC11432_05068); glucokinase: glcK (NCTC11432_03181).
D-Glucono-1,5-lactone <=> D-Gluconic acid. D-Glucono-1,5-lactone + H2O <=> D-Gluconic acid (R01519, EC 3.1.1.17). Catalysed by gluconolactonase: gnl (NCTC11432_05191).
D-Glucose 6-phosphate <=> D-Fructose 6-phosphate (R00771, EC 5.3.1.9). Catalysed by glucose-6-phosphate isomerase: pgi.
Starch <=> D-Glucose 1-phosphate. Starch + Orthophosphate <=> Amylose + D-Glucose 1-phosphate (R02111, EC 2.4.1.1). Catalysed by glycogen phosphorylase: NCTC11432_04231; 4-alpha-glucanotransferase: malQ (NCTC11432_03887).
Starch <=> Maltose + Dextrin. Starch <=> Dextrin + Maltose (R02112, EC 3.2.1.1). Catalysed by alpha-amylase: amyS_1 (NCTC11432_00477), amyB (NCTC11432_02043), amyS_2 (NCTC11432_02467), amyS_3 (NCTC11432_02702).
Maltodextrin <=> Maltose. Maltodextrin + H2O <=> Maltose (R11262, EC 3.2.1.1). Catalysed by alpha-amylase: amyS_1, amyB, amyS_2, amyS_3.
alpha,alpha-Trehalose <=> D-Glucose. alpha,alpha-Trehalose + H2O <=> 2 D-Glucose (R00010, EC 3.2.1.28). Catalysed by alpha,alpha-trehalase: treF (NCTC11432_02519).
L-Homoserine <=> O-Succinyl-L-homoserine. Succinyl-CoA + L-Homoserine <=> CoA + O-Succinyl-L-homoserine (R01777, EC 2.3.1.46). Catalysed by homoserine O-acetyltransferase/O-succinyltransferase: metX (NCTC11432_03864).
Succinate <=> Succinyl-CoA. ATP + Succinate + CoA <=> ADP + Orthophosphate + Succinyl-CoA (R00405, EC 6.2.1.5). Catalysed by succinyl-CoA synthetase alpha subunit: sucD (NCTC11432_02285); succinyl-CoA synthetase beta subunit: sucC (NCTC11432_02575).
Succinate <=> Fumarate. Quinone + Succinate <=> Hydroquinone + Fumarate (R02164, EC 1.3.5.1). Catalysed by succinate dehydrogenase flavoprotein subunit: frdA_1 (NCTC11432_02112), frdA_2 (NCTC11432_02790); succinate dehydrogenase iron-sulfur subunit: frdB_1 (NCTC11432_02113), frdB_2 (NCTC11432_02789); succinate dehydrogenase cytochrome b subunit: NCTC11432_02111, NCTC11432_02791.
Succinate <=> Succinyl-CoA. Succinyl-CoA + Acetate <=> Acetyl-CoA + Succinate (R10343, EC 2.8.3.18). Catalysed by succinyl-CoA:acetate CoA-transferase: scpC_2 (NCTC11432_04448).
L-Threonine <=> Glycine. L-Threonine <=> Glycine + Acetaldehyde (R00751, EC 4.1.2.48). Catalysed by threonine aldolase: ltaE (NCTC11432_00852).
L-Threonine <=> 2-Oxobutanoate. L-Threonine <=> 2-Oxobutanoate + Ammonia (R00996, EC 4.3.1.19). Catalysed by threonine dehydratase: ilvA.
Links Echinenone and 3'-Hydroxyechinenone. Echinenone + 2 Reduced ferredoxin + H+ + Oxygen <=> 3'-Hydroxyechinenone + 2 Oxidized ferredoxin + H2O (R07561, EC 1.14.15.24). Catalysed by beta-carotene 3-hydroxylase: NCTC11432_00176.
Links 3'-Hydroxyechinenone and Adonixanthin. 3'-Hydroxyechinenone + 2 Reduced ferredoxin + H+ + Oxygen <=> Adonixanthin + 2 Oxidized ferredoxin + H2O (R07569, EC 1.14.15.24). Catalysed by beta-carotene 3-hydroxylase: NCTC11432_00176.
Echinenone <=> 3-Hydroxyechinenone. Echinenone + 2 Reduced ferredoxin + H+ + Oxygen <=> 3-Hydroxyechinenone + 2 Oxidized ferredoxin + H2O (R07562, EC 1.14.15.24). Catalysed by beta-carotene 3-hydroxylase: NCTC11432_00176.
3-Hydroxyechinenone <=> Adonixanthin. 3-Hydroxyechinenone + 2 Reduced ferredoxin + H+ + Oxygen <=> Adonixanthin + 2 Oxidized ferredoxin + H2O (R07570, EC 1.14.15.24). Catalysed by beta-carotene 3-hydroxylase: NCTC11432_00176.
Penicillin <=> Penicilloic acid. Penicillin + H2O <=> Penicilloic acid (R06363, EC 3.5.2.6). Catalysed by beta-lactamase class A: per1 (NCTC11432_01655).
Fe-coproporphyrin III <=> Coproporphyrin III. Fe-coproporphyrin III + 2 H+ <=> Coproporphyrin III + Fe2+ (R11329, EC 4.99.1.9). Catalysed by protoporphyrin/coproporphyrin ferrochelatase: hemH.
Aminofructose 6-phosphate <=> Iminoerythrose 4-phosphate. Aminofructose 6-phosphate + D-Ribose 5-phosphate <=> Iminoerythrose 4-phosphate + Sedoheptulose 7-phosphate (R06590, EC 2.2.1.1). Catalysed by transketolase: dxs, tktB.
AMP <=> ADP. ATP + AMP <=> 2 ADP (R00127, EC 2.7.4.3). Catalysed by adenylate kinase: adk (NCTC11432_04731).
IMP <=> 1-(5'-Phosphoribosyl)-5-formamido-4-imidazolecarboxamide. IMP + H2O <=> 1-(5'-Phosphoribosyl)-5-formamido-4-imidazolecarboxamide (R01127, EC 3.5.4.10). Catalysed by phosphoribosylaminoimidazolecarboxamide formyltransferase / IMP cyclohydrolase: purH (NCTC11432_00029).
IMP <=> Xanthosine 5'-phosphate. IMP + NAD+ + H2O <=> Xanthosine 5'-phosphate + NADH + H+ (R01130, EC 1.1.1.205). Catalysed by IMP dehydrogenase: guaB (NCTC11432_02901).
Xanthosine 5'-phosphate <=> Xanthine. Xanthosine 5'-phosphate + Diphosphate <=> Xanthine + 5-Phospho-alpha-D-ribose 1-diphosphate (R02142, EC 2.4.2.8). Catalysed by hypoxanthine phosphoribosyltransferase: hpt (NCTC11432_04732).
Xanthosine 5'-phosphate <=> Xanthosine. Xanthosine 5'-phosphate + H2O <=> Xanthosine + Orthophosphate (R02719, EC 3.1.3.5). Catalysed by 5'-nucleotidase: NCTC11432_02565, yfkN (NCTC11432_04214); 5'/3'-nucleotidase: surE (NCTC11432_03321).
Xanthosine <=> Xanthine. Xanthosine + Orthophosphate <=> Xanthine + alpha-D-Ribose 1-phosphate (R02297, EC 2.4.2.1). Catalysed by purine-nucleoside phosphorylase: punA (NCTC11432_02697); purine-nucleoside phosphorylase: deoD (NCTC11432_04115).
L-Asparagine <=> L-Aspartate. L-Asparagine + H2O <=> L-Aspartate + Ammonia (R00485, EC 3.5.1.1). Catalysed by L-asparaginase: ansA (NCTC11432_04376); L-asparaginase / beta-aspartyl-peptidase: NCTC11432_01003.
Sulfate <=> Adenylyl sulfate. ATP + Sulfate <=> Diphosphate + Adenylyl sulfate (R00529, EC 2.7.7.4). Catalysed by sulfate adenylyltransferase subunit 1: cysNC (NCTC11432_00796); sulfate adenylyltransferase subunit 2: cysD (NCTC11432_00795).
L-Asparagine <=> L-Aspartate. ATP + L-Aspartate + L-Glutamine + H2O <=> AMP + Diphosphate + L-Asparagine + L-Glutamate (R00578, EC 6.3.5.4). Catalysed by asparagine synthase (glutamine-hydrolysing): asnB_1 (NCTC11432_03050), asnB_2 (NCTC11432_03666), asnB_3 (NCTC11432_04410).
N-Acetylornithine <=> L-Ornithine. N-Acetylornithine + H2O <=> Acetate + L-Ornithine (R00669, EC 3.5.1.16). Catalysed by acetylornithine deacetylase: argE (NCTC11432_00093).
Ethanol <=> Acetaldehyde. Ethanol + NADP+ <=> Acetaldehyde + NADPH + H+ (R00746, EC 1.1.1.2). Catalysed by alcohol dehydrogenase (NADP+): adhC2 (NCTC11432_02707).
Ethanol <=> Acetaldehyde. Ethanol + NAD+ <=> Acetaldehyde + NADH + H+ (R00754, EC 1.1.1.1). Catalysed by alcohol dehydrogenase: NCTC11432_04453; alcohol dehydrogenase, propanol-preferring: NCTC11432_02032.
5-Phosphoribosylamine <=> 5-Phospho-alpha-D-ribose 1-diphosphate. 5-Phosphoribosylamine + Diphosphate + L-Glutamate <=> L-Glutamine + 5-Phospho-alpha-D-ribose 1-diphosphate + H2O (R01072, EC 2.4.2.14). Catalysed by amidophosphoribosyltransferase: purF (NCTC11432_00602).
L-Leucine <=> 4-Methyl-2-oxopentanoate. L-Leucine + 2-Oxoglutarate <=> 4-Methyl-2-oxopentanoate + L-Glutamate (R01090, EC 2.6.1.42). Catalysed by branched-chain amino acid aminotransferase: ilvK, ilvE.
alpha-D-Glucose <=> beta-D-Glucose (R01602, EC 5.1.3.3). Catalysed by aldose 1-epimerase: mro (NCTC11432_01188).
beta-D-Glucose <=> beta-D-Glucose 6-phosphate. ATP + beta-D-Glucose <=> ADP + beta-D-Glucose 6-phosphate (R01600, EC 2.7.1.2). Catalysed by glucokinase: glk; glucokinase: glcK.
alpha-D-Glucose <=> alpha-D-Glucose 6-phosphate. ATP + alpha-D-Glucose <=> ADP + alpha-D-Glucose 6-phosphate (R01786, EC 2.7.1.2). Catalysed by glucokinase: glk; glucokinase: glcK.
(S)-3-Hydroxybutanoyl-CoA <=> Acetoacetyl-CoA. (S)-3-Hydroxybutanoyl-CoA + NAD+ <=> Acetoacetyl-CoA + NADH + H+ (R01975, EC 1.1.1.35). Catalysed by 3-hydroxyacyl-CoA dehydrogenase: fadB2 (NCTC11432_02002).
N-Acetylornithine <=> N-Acetyl-L-glutamate 5-semialdehyde. N-Acetylornithine + 2-Oxoglutarate <=> N-Acetyl-L-glutamate 5-semialdehyde + L-Glutamate (R02283, EC 2.6.1.11). Catalysed by acetylornithine/N-succinyldiaminopimelate aminotransferase: argD_1 (NCTC11432_00090), argD_2 (NCTC11432_02412).
Prunasin <=> Mandelonitrile. Prunasin + H2O <=> Mandelonitrile + D-Glucose (R02558, EC 3.2.1.21). Catalysed by beta-glucosidase: bglX_1, bglX_2, bglX_3, bglX_4, bglX_5.
Prunasin <=> Amygdalin. Prunasin + D-Glucose <=> Amygdalin + H2O (R02985, EC 3.2.1.21). Catalysed by beta-glucosidase: bglX_1, bglX_2, bglX_3, bglX_4, bglX_5.
(S)-3-Hydroxybutanoyl-CoA <=> Crotonoyl-CoA. (S)-3-Hydroxybutanoyl-CoA <=> Crotonoyl-CoA + H2O (R03026, EC 4.2.1.150). Catalysed by short-chain-enoyl-CoA hydratase: echA8_1 (NCTC11432_03004).
5-Phosphoribosylamine <=> 5'-Phosphoribosylglycinamide. ATP + 5-Phosphoribosylamine + Glycine <=> ADP + Orthophosphate + 5'-Phosphoribosylglycinamide (R04144, EC 6.3.4.13). Catalysed by phosphoribosylamine---glycine ligase: purD (NCTC11432_00030).
5'-Phosphoribosylglycinamide <=> 5'-Phosphoribosyl-N-formylglycinamide. 10-Formyltetrahydrofolate + 5'-Phosphoribosylglycinamide <=> Tetrahydrofolate + 5'-Phosphoribosyl-N-formylglycinamide (R04325, EC 2.1.2.2). Catalysed by phosphoribosylglycinamide formyltransferase 1: purN (NCTC11432_00028).
5'-Phosphoribosyl-N-formylglycinamide <=> 2-(Formamido)-N1-(5'-phosphoribosyl)acetamidine. ATP + 5'-Phosphoribosyl-N-formylglycinamide + L-Glutamine + H2O <=> ADP + Orthophosphate + 2-(Formamido)-N1-(5'-phosphoribosyl)acetamidine + L-Glutamate (R04463, EC 6.3.5.3). Catalysed by phosphoribosylformylglycinamidine synthase: purL (NCTC11432_01670).
2-(Formamido)-N1-(5'-phosphoribosyl)acetamidine <=> Aminoimidazole ribotide. ATP + 2-(Formamido)-N1-(5'-phosphoribosyl)acetamidine <=> ADP + Orthophosphate + Aminoimidazole ribotide (R04208, EC 6.3.3.1). Catalysed by phosphoribosylformylglycinamidine cyclo-ligase: purM (NCTC11432_00027).
Aminoimidazole ribotide <=> 5-Carboxyamino-1-(5-phospho-D-ribosyl)imidazole. ATP + Aminoimidazole ribotide + HCO3- <=> ADP + Orthophosphate + 5-Carboxyamino-1-(5-phospho-D-ribosyl)imidazole (R07404, EC 6.3.4.18). Catalysed by 5-(carboxyamino)imidazole ribonucleotide synthase: purK (NCTC11432_01943).
5-Carboxyamino-1-(5-phospho-D-ribosyl)imidazole <=> 1-(5-Phospho-D-ribosyl)-5-amino-4-imidazolecarboxylate (R07405, EC 5.4.99.18). Catalysed by 5-(carboxyamino)imidazole ribonucleotide mutase: purE (NCTC11432_01939).
1-(5-Phospho-D-ribosyl)-5-amino-4-imidazolecarboxylate <=> 1-(5'-Phosphoribosyl)-5-amino-4-(N-succinocarboxamide)-imidazole. ATP + 1-(5-Phospho-D-ribosyl)-5-amino-4-imidazolecarboxylate + L-Aspartate <=> ADP + Orthophosphate + 1-(5'-Phosphoribosyl)-5-amino-4-(N-succinocarboxamide)-imidazole (R04591, EC 6.3.2.6). Catalysed by phosphoribosylaminoimidazole-succinocarboxamide synthase: purC (NCTC11432_00601).
1-(5'-Phosphoribosyl)-5-amino-4-(N-succinocarboxamide)-imidazole <=> 1-(5'-Phosphoribosyl)-5-amino-4-imidazolecarboxamide. 1-(5'-Phosphoribosyl)-5-amino-4-(N-succinocarboxamide)-imidazole <=> Fumarate + 1-(5'-Phosphoribosyl)-5-amino-4-imidazolecarboxamide (R04559, EC 4.3.2.2). Catalysed by adenylosuccinate lyase: purB (NCTC11432_01672).
1-(5'-Phosphoribosyl)-5-amino-4-imidazolecarboxamide <=> 1-(5'-Phosphoribosyl)-5-formamido-4-imidazolecarboxamide. 10-Formyltetrahydrofolate + 1-(5'-Phosphoribosyl)-5-amino-4-imidazolecarboxamide <=> Tetrahydrofolate + 1-(5'-Phosphoribosyl)-5-formamido-4-imidazolecarboxamide (R04560, EC 2.1.2.3). Catalysed by phosphoribosylaminoimidazolecarboxamide formyltransferase / IMP cyclohydrolase: purH.
(2S,3S)-3-Hydroxy-2-methylbutanoyl-CoA <=> 2-Methylacetoacetyl-CoA. (2S,3S)-3-Hydroxy-2-methylbutanoyl-CoA + NAD+ <=> 2-Methylacetoacetyl-CoA + NADH + H+ (R04203, EC 1.1.1.35). Catalysed by 3-hydroxyacyl-CoA dehydrogenase: fadB2.
2-Octaprenyl-6-methoxy-1,4-benzoquinone <=> 2-Octaprenyl-3-methyl-6-methoxy-1,4-benzoquinone. 2-Octaprenyl-6-methoxy-1,4-benzoquinone + S-Adenosyl-L-methionine <=> 2-Octaprenyl-3-methyl-6-methoxy-1,4-benzoquinone + S-Adenosyl-L-homocysteine (R04990). Catalysed by demethylmenaquinone methyltransferase / 2-methoxy-6-polyprenyl-1,4-benzoquinol methylase: ubiE.
Lathosterol <=> 7-Dehydrocholesterol. Lathosterol + 2 Ferrocytochrome b5 + Oxygen + 2 H+ <=> 7-Dehydrocholesterol + 2 Ferricytochrome b5 + 2 H2O (R07215, EC 1.14.19.20). Catalysed by Delta7-sterol 5-desaturase: NCTC11432_00219.
D-Fructose <=> D-Fructose 6-phosphate. ATP + D-Fructose <=> ADP + D-Fructose 6-phosphate (R00760, EC 2.7.1.4). Catalysed by fructokinase: iolC (NCTC11432_01145).
(S)-3-Methyl-2-oxopentanoic acid + Enzyme N6-(lipoyl)lysine <=> [Dihydrolipoyllysine-residue (2-methylpropanoyl)transferase] S-(2-methylbutanoyl)dihydrolipoyllysine + CO2 (R04225, EC 1.2.4.4). Catalysed by 2-oxoisovalerate dehydrogenase E1 component: bfmBAB_2 (NCTC11432_05153).
Prephytoene diphosphate <=> all-trans-Phytoene + Diphosphate (R07270, EC 2.5.1.32). Catalysed by 15-cis-phytoene synthase: crtM.
Episterol + 2 Ferrocytochrome b5 + Oxygen + 2 H+ <=> 5,7,24(28)-Ergostatrienol + 2 Ferricytochrome b5 + 2 H2O (R07505). Catalysed by Delta7-sterol 5-desaturase: NCTC11432_00219.
Enzyme N6-(dihydrolipoyl)lysine + NAD+ <=> Enzyme N6-(lipoyl)lysine + NADH + H+ (R07618, EC 1.8.1.4). Catalysed by dihydrolipoyl dehydrogenase: NCTC11432_00043, NCTC11432_01032, pdhD.

[Modules complete in this genome]
Valine/isoleucine biosynthesis, pyruvate => valine / 2-oxobutanoate => isoleucine (M00019)
Cysteine biosynthesis, serine => cysteine (M00021)
Tryptophan biosynthesis, chorismate => tryptophan (M00023)
C10-C20 isoprenoid biosynthesis, bacteria (M00364)
Histidine biosynthesis, PRPP => histidine (M00026)
Glyoxylate cycle (M00012)
Pantothenate biosynthesis, valine/L-aspartate => pantothenate (M00119)
Threonine biosynthesis, aspartate => homoserine => threonine (M00018)
Heme biosynthesis, plants and bacteria, glutamate => heme (M00121)
Lycopene biosynthesis, geranylgeranyl-PP => lycopene (M00097)
Leucine biosynthesis, 2-oxoisovalerate => 2-oxoisocaproate (M00432)
dTDP-L-Rha biosynthesis, Glc-1P => dTDP-L-Rha (M00793)
